One subsystem of 638 (emmaatlls/git_repository_emma), a genome-scale metabolic model of an organism or community that the file does not name: 7 reactions and 4 genes.
The model file names no subsystems; reactions are grouped by the subsystem or pathway that their identifiers have in BiGG, VMH, KEGG or MetaCyc, so a group may be only a fragment of its pathway.

1. Adenylate kinase (Inorganic triphosphate), EC 2.7.4.3
   AMP + Inorganic triphosphate <-> ADP + Diphosphate  (cytosol)
   Genes: PIEJJB_03030

2. ADPribose diphosphatase
   ADPribose + H2O -> AMP + Alpha-D-Ribose 5-phosphate + 2 H+  (cytosol)
   Genes: PIEJJB_03756

3. CTP synthase  NH3, EC 6.3.4.2
   ATP + Ammonium + UTP -> ADP + CTP + 2 H+ + Phosphate  (cytosol)
   Genes: PIEJJB_00015

4. Deoxyribokinase
   ATP + Deoxyribose -> 2-Deoxy-D-ribose 5-phosphate + ADP + H+  (cytosol)

5. 5-Methylcytosine aminohydrolase, EC 3.5.4.1
   5-Methylcytosine + H2O + H+ -> Ammonium + Thymine  (cytosol)
   Genes: PIEJJB_01767

6. Purine-nucleoside phosphorylase (Deoxyguanosine)
   Deoxyguanosine + Phosphate <-> 2-Deoxy-D-ribose 1-phosphate + Guanine  (cytosol)

7. UTP uridine 5'-phosphotransferase
   Uridine + UTP -> UDP + UMP + H+  (cytosol)

Subsystem: Nucleotide Metabolism